One subsystem of Serinicoccus-marinus (paromita98/RECONSTRUCTION-OF-GENOME-SCALE-METABOLIC-MODEL), a genome-scale metabolic model of Serinicoccus marinus: 23 reactions and 6 genes.

reaction | equation | compartment | EC | gene rule | PMID
L-serine ammonia-lyase | L-Serine -> Pyruvate + NH3 | cytosol | 4.3.1.19, 4.2.1.16 | - | -
pyruvate:pyruvate acetaldehydetransferase (decarboxylating) | H+ + 2 Pyruvate -> CO2 + ALCTT | cytosol | 2.2.1.6, 4.1.3.18 | - | -
2-Acetolactate pyruvate-lyase (carboxylating) | ALCTT + TPP <-> Pyruvate + 2-Hydroxyethyl-ThPP | cytosol | 2.2.1.6, 4.1.3.18 | - | -
pyruvate:thiamin diphosphate acetaldehydetransferase (decarboxylating) | H+ + Pyruvate + TPP -> CO2 + 2-Hydroxyethyl-ThPP | cytosol | 1.2.4.1 | NZ_CP043808_1_2931269_2930277 or NZ_CP043808_1_3045958_3046923 | -
(S)-2-Aceto-2-hydroxybutanoate pyruvate-lyase (carboxylating) | 2-Hydroxyethyl-ThPP + 2-Oxobutyrate <-> TPP + 2-Aceto-2-hydroxybutanoate | cytosol | 2.2.1.6, 4.1.3.18 | - | -
(S)-2-Acetolactate pyruvate-lyase (carboxylating) | TPP + (2S)-2-hydroxy-2-methyl-3-oxobutanoate <-> Pyruvate + 2-Hydroxyethyl-ThPP | cytosol | 2.2.1.6, 4.1.3.18 | - | -
pyruvate:2-oxobutanoate acetaldehydetransferase (decarboxylating) | H+ + Pyruvate + 2-Oxobutyrate -> CO2 + 2-Aceto-2-hydroxybutanoate | cytosol | 2.2.1.6, 4.1.3.18 | - | -
(S)-2-Aceto-2-hydroxybutanoate:NADP+ oxidoreductase (isomerizing) | 2-Aceto-2-hydroxybutanoate <-> (R)-3-Hydroxy-3-methyl-2-oxopentanoate | cytosol | 1.1.1.86, 1.1.1.89 | NZ_CP043808_1_2834053_2833022 | -
(R)-2,3-Dihydroxy-3-methylpentanoate:NADP+ oxidoreductase (isomerizing) | NADP + 2,3-Dihydroxy-3-methylvalerate <-> H+ + NADPH + (R)-3-Hydroxy-3-methyl-2-oxopentanoate | cytosol | 1.1.1.86, 1.1.1.89 | NZ_CP043808_1_2834053_2833022 | -
ketol-acid reductoisomerase (2-Acetolactate) | H+ + NADPH + 2-Aceto-2-hydroxybutanoate <-> NADP + 2,3-Dihydroxy-3-methylvalerate | cytosol | 1.1.1.86, 1.1.1.89 | NZ_CP043808_1_2834053_2833022 | -
(R)-2,3-Dihydroxy-3-methylpentanoate hydro-lyase | 2,3-Dihydroxy-3-methylvalerate -> H2O + 3MOP | cytosol | 4.2.1.9 | NZ_CP043808_1_2833011_2831332 | -
L-Isoleucine:2-oxoglutarate aminotransferase | 2-Oxoglutarate + L-Isoleucine <-> L-Glutamate + 3MOP | cytosol | 2.6.1.42 | NZ_CP043808_1_712920_713936 | -
L-Leucine:2-oxoglutarate aminotransferase | 2-Oxoglutarate + L-Leucine <-> L-Glutamate + 4MOP | cytosol | 2.6.1.42 | NZ_CP043808_1_712920_713936 | -
L-Valine:2-oxoglutarate aminotransferase | 2-Oxoglutarate + L-Valine <-> L-Glutamate + 3-Methyl-2-oxobutanoate | cytosol | 2.6.1.42 | NZ_CP043808_1_712920_713936 | -
dihydroxy-acid dehydratase (2,3-dihydroxy-3-methylpentanoate) | 2,3-Dihydroxy-3-methylvalerate -> H2O + (R)-2-Oxo-3-methylpentanoate | cytosol | 4.2.1.9 | NZ_CP043808_1_2833011_2831332 | -
pyruvate:pyruvate acetaldehydetransferase (decarboxylating) | H+ + 2 Pyruvate -> CO2 + (2S)-2-hydroxy-2-methyl-3-oxobutanoate | cytosol | 2.2.1.6, 4.1.3.18 | - | -
(R)-2,3-Dihydroxy-3-methylbutanoate:NADP+ oxidoreductase (isomerizing) | NADP + (2R)-2,3-dihydroxy-3-methylbutanoate <-> H+ + NADPH + (2S)-2-hydroxy-2-methyl-3-oxobutanoate | cytosol | 1.1.1.86, 1.1.1.89 | NZ_CP043808_1_2834053_2833022 | -
(S)-2-Acetolactate methylmutase | (2S)-2-hydroxy-2-methyl-3-oxobutanoate <-> 2-Oxo-3-hydroxyisovalerate | cytosol | 1.1.1.86, 1.1.1.89 | NZ_CP043808_1_2834053_2833022 | -
(R)-2,3-Dihydroxy-3-methylbutanoate:NADP+ oxidoreductase (isomerizing) | NADP + 2,3-Dihydroxy-isovalerate <-> H+ + NADPH + 2-Oxo-3-hydroxyisovalerate | cytosol | 1.1.1.86, 1.1.1.89 | NZ_CP043808_1_2834053_2833022 | -
2,3-Dihydroxy-3-methylbutanoate:NADP+ oxidoreductase (isomerizing) | H+ + ALCTT + NADPH -> NADP + 2,3-Dihydroxy-isovalerate | cytosol | 1.1.1.86, 1.1.1.89 | NZ_CP043808_1_2834053_2833022 | -
2,3-Dihydroxy-3-methylbutanoate hydro-lyase | 2,3-Dihydroxy-isovalerate -> H2O + 3-Methyl-2-oxobutanoate | cytosol | 4.2.1.9 | NZ_CP043808_1_2833011_2831332 | -
L-threonine ammonia-lyase (2-oxobutanoate-forming) | L-Threonine -> NH3 + 2-Oxobutyrate | cytosol | 4.3.1.19, 4.2.1.16 | NZ_CP043808_1_3139673_3140929 | -
(R)-2,3-Dihydroxy-3-methylbutanoate hydro-lyase | (2R)-2,3-dihydroxy-3-methylbutanoate -> H2O + 3-Methyl-2-oxobutanoate | cytosol | 4.2.1.9 | NZ_CP043808_1_2833011_2831332 | -

Genes: NZ_CP043808_1_2931269_2930277, NZ_CP043808_1_3045958_3046923, NZ_CP043808_1_3139673_3140929, NZ_CP043808_1_712920_713936, NZ_CP043808_1_2833011_2831332, NZ_CP043808_1_2834053_2833022

Subsystem: L-isoleucine biosynthesis I (from threonine)